One subsystem of 48467.0 (lanl/friendlyNets), a genome-scale metabolic model of Prosthecobacter debontii: 5 reactions and 4 genes.
The model file names no subsystems; reactions are grouped by the subsystem or pathway that their identifiers have in BiGG, VMH, KEGG or MetaCyc, so a group may be only a fragment of its pathway.

- Glycerophosphocholine + H2O => Choline + H+ + Glycerol-3-phosphate in the cytosol. sn-Glycero-3-phosphocholine glycerophosphohydrolase (EC 3.1.4.2, 3.1.4.46), encoded by SKB07604.1 or SKA97255.1.
- NADP + Glycerol-3-phosphate <=> NADPH + H+ + Glycerone-phosphate in the cytosol. sn-Glycerol-3-phosphate:NADP+ 2-oxidoreductase (EC 1.1.1.94), encoded by SKA98437.1.
- NAD + Glycerol-3-phosphate <=> NADH + H+ + Glycerone-phosphate in the cytosol. sn-Glycerol-3-phosphate:NAD+ 2-oxidoreductase (EC 1.1.1.8, 1.1.1.94), encoded by SKA98437.1.
- FAD + H+ + Glycerol-3-phosphate <=> Glycerone-phosphate + FADH2 in the cytosol. sn-Glycerol-3-phosphate:(acceptor) 2-oxidoreductase (EC 1.1.5.3, 1.1.99.5), encoded by SKB01251.1.
- Glycerophosphoethanolamine + H2O => Aminoethanol + H+ + Glycerol-3-phosphate in the cytosol. sn-Glycero-3-phosphoethanolamine glycerophosphohydrolase (EC 3.1.4.2, 3.1.4.46), encoded by SKB07604.1 or SKA97255.1.

Subsystem: Glycerophospholipid metabolism